Ether lipid metabolism in Acidiphilium multivorum (strain DSM 11245 / JCM 8867 / AIU301)
Subsystem of Path2Models BMID000000140579, a genome-scale metabolic model of Acidiphilium multivorum (strain DSM 11245 / JCM 8867 / AIU301). It holds 2 reactions and 1 gene.
The model assigns no subsystems; reactions are grouped by the KEGG pathway of their KEGG reaction, so a group may be only a fragment of its pathway. Arrows are two-way because the pipeline did not curate directions.

reaction | equation | compartment | EC | gene rule | PMID
Plasmenylethanolamine ethanolamine phosphohydrolase | H(+) + phosphoethanolamine + 1-O-(alk-1-enyl)-2-O-acylglycerol <=> 1-(alk-1-enyl)-2-acyl-sn-glycero-3-phosphoethanolamine + H2O | intracellular | 3.1.4.3 | ACMV_34000 | -
R07384 | H(+) + 1-(alk-1-enyl)-2-acyl-sn-glycero-3-phosphoethanolamine + CMP <=> 1-O-(alk-1-enyl)-2-O-acylglycerol + CDP-ethanolamine(1-) | intracellular | 2.7.8.1 | ACMV_34000 | -